Ubiquinone and other terpenoid-quinone biosynthesis in Streptococcus pyogenes HKU QMH11M0907901
Subsystem of 1048264.3 (emmamglass/PATHGENN), a genome-scale metabolic model of Streptococcus pyogenes HKU QMH11M0907901. It holds 8 reactions and 3 genes.
The model file names no subsystems; reactions are grouped by the subsystem or pathway that their identifiers have in BiGG, VMH, KEGG or MetaCyc, so a group may be only a fragment of its pathway.
Identifiers like blau:DQQ01_10870 are KEGG genes, often of other species, which seem to stand in for this genome's matching genes.

- S-Adenosyl-L-methionine + 2-Octaprenyl-3-methyl-5-hydroxy-6-methoxy-1,4-benzoquinone <-> S-Adenosyl-homocysteine + Ubiquinone-8 + 3 H+ in the cytosol. R05614 (EC 2.1.1.64), encoded by blau:DQQ01_10870.
- 2-Octaprenyl-6-hydroxyphenol + S-Adenosyl-L-methionine <-> 2-Octaprenyl-6-methoxyphenol + S-Adenosyl-homocysteine + H+ in the cytosol. S-Adenosyl-L-Methionine:3-(All-Trans-Octaprenyl)Benzene-1,2-Diol 2-O-Methyltransferase (EC 2.1.1.222), encoded by blau:DQQ01_10870.
- 3-Polyprenylcatechol + S-Adenosyl-L-methionine <-> 2-Polyprenyl-6-methoxyphenol + S-Adenosyl-homocysteine + H+ in the cytosol. S-Adenosyl-L-Methionine:3-Polyprenylcatechol 1-O-Methyltransferase; (EC 2.1.1.-, 2.1.1.222), encoded by blau:DQQ01_10870.
- 2-Polyprenyl-3-methyl-5-hydroxy-6-methoxy-1,4-benzoquinone + S-Adenosyl-L-methionine <-> Q + S-Adenosyl-homocysteine in the cytosol. R08781 (EC 2.1.1.114, 2.1.1.64), encoded by blau:DQQ01_10870.
- delta-Tocopherol + S-Adenosyl-L-methionine -> beta-Tocopherol + S-Adenosyl-homocysteine + H+ in the cytosol. RXN-2562 (EC 2.1.1.95), encoded by cyb:CYB_2403.
- gamma-Tocopherol + S-Adenosyl-L-methionine -> Vitamin E + S-Adenosyl-homocysteine + H+ in the cytosol. S-adenosyl-L-methionine:gamma-tocopherol 5-O-methyltransferase (EC 2.1.1.95), encoded by cyb:CYB_2403.
- L-Tyrosine + 2-Oxoglutarate <-> p-hydroxyphenylpyruvate + L-Glutamate in the cytosol. Tyrosine Transaminase (EC 2.6.1.1, 2.6.1.5, 2.6.1.57), encoded by mdv:C5Q96_00430.
- O2 + p-hydroxyphenylpyruvate -> Homogentisate + CO2 in the cytosol. 4-Hydroxyphenylpyruvate Dioxygenase (EC 1.13.11.27), no gene assigned.

Genes: blau:DQQ01_10870, cyb:CYB_2403, mdv:C5Q96_00430